Tyrosine metabolism in an organism or community that the file does not name
Subsystem of GSMM_BcAH187_C3 (1) (jplfaria/play), a genome-scale metabolic model of an organism or community that the file does not name. It holds 5 reactions and 4 genes.
The model file names no subsystems; reactions are grouped by the subsystem or pathway that their identifiers have in BiGG, VMH, KEGG or MetaCyc, so a group may be only a fragment of its pathway.

1. 4 Hydroxyphenylpyruvateoxygen oxidoreductase, EC 1.13.11.27
   3-(4-Hydroxyphenyl)pyruvate + O2 → CO2 + Homogentisate  (cytosol)
   Genes: G_WP_000810913_1

2. Homogentisateoxygen 1 2 oxidoreductase  decyclizing, EC 1.13.11.5
   O2 + Homogentisate → H+ + 4 Maleylacetoacetate  (cytosol)
   Genes: G_WP_000499916_1

3. Maleylacetoacetate isomerase, EC 5.2.1.2
   4 Maleylacetoacetate → 4 Fumarylacetoacetate  (cytosol)

4. Fumarylacetoacetase, EC 3.7.1.2
   H2O + 4 Fumarylacetoacetate → Acetoacetate + Fumarate + H+  (cytosol)
   Genes: G_WP_000674030_1

5. 2-hydroxyhepta-2,4-diene-1,7-dioate isomerase
   2-Hydroxyhepta-2-4-dienedioate ⇌ 2-Oxohept-3-ene-1,7-dioate  (cytosol)
   Genes: G_WP_000945297_1